One subsystem of AGORA2 Streptococcus mitis bv 2 str SK95, a genome-scale metabolic model of Streptococcus mitis bv 2 str SK95, version 2.01: 18 reactions and 26 genes.

1. Hexosaminidase, EC 3.2.1.52
   N,N-diacetylchitobiose + H2O <=> 2 N-acetyl-D-glucosamine  (cytosol)
   Genes: HMPREF9965_RS10445

2. N-Acetylglucosamine Kinase, EC 2.7.1.59
   N-acetyl-D-glucosamine + ATP => N-acetyl-D-glucosamine 6-phosphate(2-) + ADP + H+  (cytosol)

3. Phosphoacetylglucosamine Mutase, EC 5.4.2.3
   N-acetyl-D-glucosamine 6-phosphate(2-) <=> N-Acetyl-D-glucosamine 1-phosphate  (cytosol)
   Genes: WP_000033119.1 or HMPREF9965_RS04040

4. UDP-N-Acetylglucosamine Diphosphorylase, EC 2.7.7.23
   N-Acetyl-D-glucosamine 1-phosphate + H+ + UTP => Diphosphate + UDP-N-acetyl-alpha-D-glucosamine(2-)  (cytosol)
   Genes: (HMPREF9965_RS08745 and HMPREF9965_RS08745) or (HMPREF9965_RS09100 or WP_000787260.1)

5. UDP-N-acetylglucosamine 2-epimerase, EC 5.1.3.14
   UDP-N-acetyl-alpha-D-glucosamine(2-) <=> UDP-N-acetyl-D-mannosamine  (cytosol)

6. beta-1,4-N-acetylmannosaminyltransferase, EC 2.4.1.187
   UDP-N-acetyl-D-mannosamine + Undecaprenyl diphospho N-acetyl-glucosamine <=> N-Acetyl-beta-D-mannosaminyl-1,4-N-acetyl-D- glucosaminyldiphosphoundecaprenol + H+ + UDP  (cytosol)

7. UDP-N-Acetylglucosamine 4-Epimerase, EC 5.1.3.7
   UDP-N-acetyl-alpha-D-glucosamine(2-) <=> UDP-N-acetyl-D-galactosamine(2-)  (cytosol)
   Genes: WP_001156551.1 or HMPREF9965_RS06485

8. UDP-N-acetylglucosamine 1-carboxyvinyltransferase (EC 2.5.1.7)
   Phosphoenolpyruvate + UDP-N-acetyl-alpha-D-glucosamine(2-) <=> phosphate + UDP-N-acetyl-3-O-(1-carboxyvinyl)-D-glucosamine  (cytosol)
   Genes: WP_000411897.1 or HMPREF9965_RS04265 or HMPREF9965_RS07770 or WP_001227074.1

9. N-Acetylglucosamine-6-Phosphate Deacetylase, EC 3.5.1.25
   N-acetyl-D-glucosamine 6-phosphate(2-) + H2O => Acetate + D-Glucosamine 6-phosphate  (cytosol)
   Genes: HMPREF9965_RS11535 or WP_001134438.1

10. Glucosamine-6-Phosphate Deaminase, EC 3.5.99.6
   D-Glucosamine 6-phosphate + H2O => D-Fructose 6-phosphate + Ammonium  (cytosol)
   Genes: HMPREF9965_RS05920 or WP_000864605.1

11. Glutamine-Fructose-6-Phosphate Transaminase, EC 2.6.1.16
   D-Fructose 6-phosphate + L-glutamine => D-Glucosamine 6-phosphate + L-glutamate  (cytosol)
   Genes: HMPREF9965_RS10485 or HMPREF9965_RS07900

12. N-acetylmannosamine 6-phosphate epimerase, EC 5.1.3.9
   N-acetyl-D-mannosamine 6-phosphate(2-) <=> N-acetyl-D-glucosamine 6-phosphate(2-)  (cytosol)
   Genes: HMPREF9965_RS06635 or WP_001135648.1

13. UDPglucosamine 4-epimerase
   UDP-glucosamine <=> UDP-galactosamine  (cytosol)
   Genes: HMPREF9965_RS06485 or WP_001156551.1

14. N-Acetylneuraminate 9-Phosphate Pyruvate-Lyase (Pyruvate-Phosphorylating), EC 2.5.1.57
   N-acetyl-D-mannosamine 6-phosphate(2-) + H2O + Phosphoenolpyruvate => N-Acetylneuraminate 9-phosphate + phosphate  (cytosol)
   Genes: WP_000003923.1

15. N-acetylneuraminate synthase, EC 2.5.1.56, 4.1.3.19
   N-acetyl-D-mannosamine + H2O + Phosphoenolpyruvate => N-acetylneuraminate + phosphate  (cytosol)
   Genes: WP_000003923.1

16. N-Acetylneuraminate lyase, EC 4.1.3.3
   N-acetylneuraminate => N-acetyl-D-mannosamine + Pyruvate  (cytosol)
   Genes: (WP_001281468.1 or HMPREF9965_RS06605) or (HMPREF9965_RS06605 or WP_001281468.1)

17. N-Acetyl-D-Mannosamine Kinase, EC 2.7.1.60
   N-acetyl-D-mannosamine + ATP => N-acetyl-D-mannosamine 6-phosphate(2-) + ADP + H+  (cytosol)
   Genes: HMPREF9965_RS06600 or HMPREF9965_RS12155

18. CMP Sialic Acid Synthase, EC 2.7.7.43
   N-acetylneuraminate + CTP => CMP-N-acetyl-beta-neuraminate(2-) + Diphosphate  (cytosol)
   Genes: HMPREF9965_RS09475

Genes: WP_000033119.1, HMPREF9965_RS04040, WP_000003923.1, WP_001281468.1, HMPREF9965_RS06605, HMPREF9965_RS11535, WP_001134438.1, HMPREF9965_RS10445, HMPREF9965_RS06635, WP_001135648.1, HMPREF9965_RS06600, HMPREF9965_RS12155, HMPREF9965_RS09475, HMPREF9965_RS06485, WP_001156551.1, HMPREF9965_RS05920, WP_000864605.1, HMPREF9965_RS10485, HMPREF9965_RS07900, WP_000411897.1, HMPREF9965_RS04265, HMPREF9965_RS07770, WP_001227074.1, HMPREF9965_RS08745, HMPREF9965_RS09100, WP_000787260.1

Subsystem: Aminosugar metabolism